A KEGG organism pathway
Organism: Janthinobacterium sp. 1_2014MBL_MicDiv (Prokaryotes > Bacteria > Betaproteobacteria > Janthinobacterium) (part 9 of 9)
Derived from the reference map by orthology, which does not show that the pathway is active here.

Further reactions:
* D-Xylonate <=> 2-Dehydro-3-deoxy-D-xylonate. D-Xylonate <=> 2-Dehydro-3-deoxy-D-xylonate + H2O (R02429, EC 4.2.1.82). Catalysed by xylonate dehydratase: YQ44_26360.
* Cob(I)alamin <=> Cobamide coenzyme. ATP + Cob(I)alamin <=> Triphosphate + Cobamide coenzyme (R01492, EC 2.5.1.17). Catalysed by cob(I)alamin adenosyltransferase: YQ44_22950; cob(I)alamin adenosyltransferase: YQ44_22370.
* Deoxycytidine <=> dCMP. dCMP + H2O <=> Deoxycytidine + Orthophosphate (R01664, EC 3.1.3.5, 3.1.3.89). Catalysed by 5'-nucleotidase: YQ44_09795, YQ44_22165; 5'/3'-nucleotidase: YQ44_06485; 5'-nucleotidase: YQ44_08265.
* (R)-S-Lactoylglutathione <=> (R)-Lactate. (R)-S-Lactoylglutathione + H2O <=> Glutathione + (R)-Lactate (R01736, EC 3.1.2.6). Catalysed by hydroxyacylglutathione hydrolase: YQ44_10420.
* 2-Keto-D-gluconic acid <=> D-Gluconic acid. D-Gluconic acid + FAD <=> 2-Keto-D-gluconic acid + FADH2 (R01741, EC 1.1.99.3). Catalysed by gluconate 2-dehydrogenase alpha chain: YQ44_00075; gluconate 2-dehydrogenase gamma chain: YQ44_00070.
* O-Acetyl-L-homoserine <=> L-Homoserine. Acetyl-CoA + L-Homoserine <=> CoA + O-Acetyl-L-homoserine (R01776, EC 2.3.1.31). Catalysed by homoserine O-acetyltransferase/O-succinyltransferase: metX.
* Quinate <=> 3-Dehydroquinate. Quinate + PQQ <=> PQQH2 + 3-Dehydroquinate (R01873, EC 1.1.5.8). Catalysed by quinate dehydrogenase (quinone): YQ44_13085.
* D-Glucosamine <=> D-Glucosamine 6-phosphate. ATP + D-Glucosamine <=> ADP + D-Glucosamine 6-phosphate (R01961, EC 2.7.1.8). Catalysed by glucosamine kinase: YQ44_20590.
* O-Acetyl-L-homoserine <=> L-Homocysteine. O-Acetyl-L-homoserine + Thiosulfate + Thioredoxin + H+ <=> L-Homocysteine + Sulfite + Thioredoxin disulfide + Acetate (R02026). Catalysed by O-acetylhomoserine (thiol)-lyase: YQ44_05650, YQ44_10355, YQ44_16485.
* Imidazole-4-acetaldehyde <=> Imidazole-4-acetate. Imidazole-4-acetaldehyde + NAD+ + H2O <=> Imidazole-4-acetate + NADH + H+ (R04065, EC 1.2.1.3). Catalysed by aldehyde dehydrogenase (NAD+): YQ44_22090.
* Mannitol <=> D-Mannitol 1-phosphate. D-Mannitol 1-phosphate + H2O <=> Mannitol + Orthophosphate (R02167, EC 3.1.3.22). Catalysed by mannitol-1-/sugar-/sorbitol-6-phosphatase: YQ44_16250.
* Arachidonate <=> Phosphatidylcholine. Phosphatidylcholine + H2O <=> 1-Acyl-sn-glycero-3-phosphocholine + Arachidonate (R01317, EC 3.1.1.4). Catalysed by phospholipase A1/A2: YQ44_11890.
* Nicotinamide-beta-riboside <=> Nicotinamide. Nicotinamide-beta-riboside + Orthophosphate <=> Nicotinamide + alpha-D-Ribose 1-phosphate (R02294, EC 2.4.2.1). Catalysed by purine-nucleoside phosphorylase: YQ44_22105.
* Nicotinamide-beta-riboside <=> Nicotinamide D-ribonucleotide. Nicotinamide D-ribonucleotide + H2O <=> Nicotinamide-beta-riboside + Orthophosphate (R02323, EC 3.1.3.5). Catalysed by 5'-nucleotidase: YQ44_09795, YQ44_22165; 5'/3'-nucleotidase: YQ44_06485.
* Nicotinamide D-ribonucleotide <=> NAD+. NAD+ + H2O <=> AMP + Nicotinamide D-ribonucleotide (R00103, EC 3.6.1.22). Catalysed by NAD+ diphosphatase: YQ44_27825.
* Nicotinamide D-ribonucleotide <=> NAD+. ATP + Nicotinamide D-ribonucleotide <=> Diphosphate + NAD+ (R00137, EC 2.7.7.1, 2.7.7.18). Catalysed by nicotinate-nucleotide adenylyltransferase: YQ44_03500; HTH-type transcriptional regulator, transcriptional repressor of NAD biosynthesis genes: YQ44_16505; bifunctional NMN adenylyltransferase/nudix hydrolase: YQ44_26685.
* Nicotinamide D-ribonucleotide <=> Nicotinate D-ribonucleotide. Nicotinamide D-ribonucleotide + H2O <=> Nicotinate D-ribonucleotide + Ammonia (R02322, EC 3.5.1.42). Catalysed by nicotinamide-nucleotide amidase: YQ44_01525.
* Nicotinamide-beta-riboside <=> Nicotinamide D-ribonucleotide. ATP + Nicotinamide-beta-riboside <=> ADP + Nicotinamide D-ribonucleotide (R02324, EC 2.7.1.22). Catalysed by HTH-type transcriptional regulator, transcriptional repressor of NAD biosynthesis genes: YQ44_16505.
* 2,4-Diketo-3-deoxy-L-fuconate <=> (S)-Lactate. 2,4-Diketo-3-deoxy-L-fuconate + H2O <=> (S)-Lactate + Pyruvate (R10691, EC 3.7.1.26). Catalysed by 2,4-didehydro-3-deoxy-L-rhamnonate hydrolase: YQ44_01825.
* Deoxycytidine <=> Deoxyuridine. Deoxycytidine + H2O <=> Deoxyuridine + Ammonia (R02485, EC 3.5.4.5). Catalysed by cytidine deaminase: YQ44_22080.
* Deoxyuridine <=> dUMP. ATP + Deoxyuridine <=> ADP + dUMP (R02099, EC 2.7.1.21). Catalysed by thymidine kinase: YQ44_09320.
* Deoxyuridine <=> dUMP. dUMP + H2O <=> Deoxyuridine + Orthophosphate (R02102, EC 3.1.3.5, 3.1.3.89). Catalysed by 5'-nucleotidase: YQ44_09795, YQ44_22165; 5'/3'-nucleotidase: YQ44_06485; 5'-nucleotidase: YQ44_08265.
* Deoxyuridine <=> Uracil. Deoxyuridine + Orthophosphate <=> Uracil + 2-Deoxy-D-ribose 1-phosphate (R02484, EC 2.4.2.4, 2.4.2.1). Catalysed by thymidine phosphorylase: YQ44_22085; purine-nucleoside phosphorylase: YQ44_22105.
* (R)-Lactaldehyde <=> Methylglyoxal. (R)-Lactaldehyde + NAD+ <=> Methylglyoxal + NADH + H+ (R02527, EC 1.1.1.79). Catalysed by glyoxylate/hydroxypyruvate reductase: YQ44_27030.
* (R)-S-Lactoylglutathione <=> Methylglyoxal. (R)-S-Lactoylglutathione <=> Glutathione + Methylglyoxal (R02530, EC 4.4.1.5). Catalysed by lactoylglutathione lyase: YQ44_01100.
* beta-D-Fructose 6-phosphate <=> alpha-D-Glucose 6-phosphate. alpha-D-Glucose 6-phosphate <=> beta-D-Fructose 6-phosphate (R02740, EC 5.3.1.9). Catalysed by glucose-6-phosphate isomerase: YQ44_04910.
* 2-Deoxy-D-ribose 1-phosphate <=> 2-Deoxy-D-ribose 5-phosphate (R02749, EC 5.4.2.7). Catalysed by phosphopentomutase: YQ44_22100.
* 2-Deoxy-D-ribose 5-phosphate <=> D-Glyceraldehyde 3-phosphate. 2-Deoxy-D-ribose 5-phosphate <=> D-Glyceraldehyde 3-phosphate + Acetaldehyde (R01066, EC 4.1.2.4). Catalysed by deoxyribose-phosphate aldolase: YQ44_22095.
* 2-Deoxy-D-ribose 5-phosphate <=> Deoxyribose. 2-Deoxy-D-ribose 5-phosphate + ADP <=> Deoxyribose + ATP (R02750, EC 2.7.1.15). Catalysed by ribokinase: YQ44_27640.
* 3-Oxoacyl-[acyl-carrier protein] <=> (3R)-3-Hydroxyacyl-[acyl-carrier protein]. (3R)-3-Hydroxyacyl-[acyl-carrier protein] + NADP+ <=> 3-Oxoacyl-[acyl-carrier protein] + NADPH + H+ (R02767, EC 1.1.1.100). Catalysed by 3-oxoacyl-[acyl-carrier protein] reductase: fabG, YQ44_10845, YQ44_17475.
* (3R)-3-Hydroxyacyl-[acyl-carrier protein] <=> trans-2,3-Dehydroacyl-[acyl-carrier protein]. (3R)-3-Hydroxyacyl-[acyl-carrier protein] <=> trans-2,3-Dehydroacyl-[acyl-carrier protein] + H2O (R10208, EC 4.2.1.59). Catalysed by 3-hydroxyacyl-[acyl-carrier-protein] dehydratase: fabZ.
* UDP-N-acetylmuramoyl-L-alanine <=> UDP-N-acetylmuramoyl-L-alanyl-D-glutamate. ATP + UDP-N-acetylmuramoyl-L-alanine + D-Glutamate <=> ADP + Orthophosphate + UDP-N-acetylmuramoyl-L-alanyl-D-glutamate (R02783, EC 6.3.2.9). Catalysed by UDP-N-acetylmuramoylalanine--D-glutamate ligase: YQ44_22530.
* UDP-N-acetylmuramoyl-L-alanyl-gamma-D-glutamyl-L-lysine <=> UDPMurNAc(oyl-L-Ala-D-gamma-Glu-L-Lys-D-Ala-D-Ala). ATP + UDP-N-acetylmuramoyl-L-alanyl-gamma-D-glutamyl-L-lysine + D-Alanyl-D-alanine <=> ADP + Orthophosphate + UDPMurNAc(oyl-L-Ala-D-gamma-Glu-L-Lys-D-Ala-D-Ala) (R04573, EC 6.3.2.10). Catalysed by UDP-N-acetylmuramoyl-tripeptide--D-alanyl-D-alanine ligase: YQ44_22540.
* UDPMurNAc(oyl-L-Ala-D-gamma-Glu-L-Lys-D-Ala-D-Ala) <=> MurAc(oyl-L-Ala-D-gamma-Glu-L-Lys-D-Ala-D-Ala)-diphospho-undecaprenol. UDPMurNAc(oyl-L-Ala-D-gamma-Glu-L-Lys-D-Ala-D-Ala) + di-trans,poly-cis-Undecaprenyl phosphate <=> UMP + MurAc(oyl-L-Ala-D-gamma-Glu-L-Lys-D-Ala-D-Ala)-diphospho-undecaprenol (R05629, EC 2.7.8.13). Catalysed by phospho-N-acetylmuramoyl-pentapeptide-transferase: YQ44_22535.
* MurAc(oyl-L-Ala-D-gamma-Glu-L-Lys-D-Ala-D-Ala)-diphospho-undecaprenol <=> Undecaprenyl-diphospho-N-acetylmuramoyl-(N-acetylglucosamine)-L-alanyl-gamma-D-glutamyl-L-lysyl-D-alanyl-D-alanine. MurAc(oyl-L-Ala-D-gamma-Glu-L-Lys-D-Ala-D-Ala)-diphospho-undecaprenol + UDP-N-acetyl-alpha-D-glucosamine <=> Undecaprenyl-diphospho-N-acetylmuramoyl-(N-acetylglucosamine)-L-alanyl-gamma-D-glutamyl-L-lysyl-D-alanyl-D-alanine + UDP (R05662, EC 2.4.1.227). Catalysed by UDP-N-acetylglucosamine--N-acetylmuramyl-(pentapeptide) pyrophosphoryl-undecaprenol N-acetylglucosamine transferase: YQ44_22520.
* XTP <=> Xanthosine 5'-phosphate. XTP + H2O <=> Xanthosine 5'-phosphate + Diphosphate (R02720, EC 3.6.1.66). Catalysed by XTP/dITP diphosphohydrolase: YQ44_04860.
* Pantetheine <=> Pantetheine 4'-phosphate. ATP + Pantetheine <=> ADP + Pantetheine 4'-phosphate (R02971, EC 2.7.1.33). Catalysed by type III pantothenate kinase: YQ44_23440.
* Leukotriene B4 <=> Leukotriene A4. Leukotriene A4 + H2O <=> Leukotriene B4 (R03057, EC 3.3.2.6). Catalysed by leukotriene-A4 hydrolase: YQ44_25095.
* UDP-N-acetylmuramoyl-L-alanine <=> UDP-N-acetylmuramate. ATP + UDP-N-acetylmuramate + L-Alanine <=> ADP + Orthophosphate + UDP-N-acetylmuramoyl-L-alanine (R03193, EC 6.3.2.8). Catalysed by UDP-N-acetylmuramate--alanine ligase: murC (YQ44_22515).
* 4-Trimethylammoniobutanal <=> 4-Trimethylammoniobutanoate. 4-Trimethylammoniobutanal + NAD+ + H2O <=> 4-Trimethylammoniobutanoate + NADH + H+ (R03283, EC 1.2.1.3). Catalysed by aldehyde dehydrogenase (NAD+): YQ44_22090.
* 2-Carboxy-2,5-dihydro-5-oxofuran-2-acetate <=> 2-Oxo-2,3-dihydrofuran-5-acetate. 2-Carboxy-2,5-dihydro-5-oxofuran-2-acetate <=> 2-Oxo-2,3-dihydrofuran-5-acetate + CO2 (R03470, EC 4.1.1.44). Catalysed by 4-carboxymuconolactone decarboxylase: YQ44_01830, YQ44_23330.
* 2',3'-Cyclic AMP <=> 3'-AMP. 2',3'-Cyclic AMP + H2O <=> 3'-AMP (R03537, EC 3.1.4.16). Catalysed by 2',3'-cyclic-nucleotide 2'-phosphodiesterase / 3'-nucleotidase: YQ44_09910, YQ44_12600.
* 3'-AMP <=> Adenosine. 3'-AMP + H2O <=> Adenosine + Orthophosphate (R01562, EC 3.1.3.6). Catalysed by 2',3'-cyclic-nucleotide 2'-phosphodiesterase / 3'-nucleotidase: YQ44_09910, YQ44_12600; 5'/3'-nucleotidase: YQ44_06485.
* 2',3'-Cyclic UMP <=> 3'-UMP. 2',3'-Cyclic UMP + H2O <=> 3'-UMP (R03538, EC 3.1.4.16). Catalysed by 2',3'-cyclic-nucleotide 2'-phosphodiesterase / 3'-nucleotidase: YQ44_09910, YQ44_12600.
* 3'-UMP <=> Uridine. 3'-UMP + H2O <=> Uridine + Orthophosphate (R01877, EC 3.1.3.6). Catalysed by 2',3'-cyclic-nucleotide 2'-phosphodiesterase / 3'-nucleotidase: YQ44_09910, YQ44_12600; 5'/3'-nucleotidase: YQ44_06485.
* Carbamate <=> Carbamoyl phosphate. ATP + Carbamate <=> ADP + Carbamoyl phosphate (R01395, EC 6.3.5.5). Catalysed by carbamoyl-phosphate synthase large subunit: carB; carbamoyl-phosphate synthase small subunit: YQ44_15910.
* L-Selenocysteine <=> L-Alanine + Hydrogen selenide. L-Selenocysteine + Reduced acceptor <=> Hydrogen selenide + L-Alanine + Acceptor (R03599, EC 4.4.1.16). Catalysed by cysteine desulfurase / selenocysteine lyase: YQ44_24215.
* Hydrogen selenide <=> Selenophosphoric acid. ATP + Hydrogen selenide + H2O <=> AMP + Selenophosphoric acid + Orthophosphate (R03595, EC 2.7.9.3). Catalysed by selenide, water dikinase: YQ44_12055.
* Selenophosphoric acid <=> L-Selenocysteinyl-tRNA(Sec). L-Seryl-tRNA(Sec) + Selenophosphoric acid <=> L-Selenocysteinyl-tRNA(Sec) + Orthophosphate (R08219, EC 2.9.1.1). Catalysed by L-seryl-tRNA(Ser) seleniumtransferase: YQ44_08055.
* Linoleate <=> Phosphatidylcholine. Phosphatidylcholine + H2O <=> 1-Acyl-sn-glycero-3-phosphocholine + Linoleate (R07064, EC 3.1.1.4). Catalysed by phospholipase A1/A2: YQ44_11890.
* Glutaminyl-tRNA <=> L-Glutamine. ATP + L-Glutamine + tRNA(Gln) <=> AMP + Diphosphate + Glutaminyl-tRNA (R03652, EC 6.1.1.18). Catalysed by glutaminyl-tRNA synthetase: YQ44_20815.
* 5,6-Dihydroxyindole <=> Indole-5,6-quinone. 2 5,6-Dihydroxyindole + Oxygen <=> 2 Indole-5,6-quinone + 2 H2O (R04884, EC 1.14.18.1). Catalysed by tyrosinase: YQ44_12220.
* Phylloquinone <=> Phylloquinol. Phylloquinone + NADH + H+ <=> Phylloquinol + NAD+ (R03816, EC 1.6.5.2). Catalysed by NAD(P)H dehydrogenase (quinone): YQ44_08095; NAD(P)H dehydrogenase (quinone): YQ44_10325; NAD(P)H dehydrogenase (quinone): YQ44_17015.
* Glutaminyl-tRNA <=> L-Glutamyl-tRNA(Gln). Glutaminyl-tRNA + L-Glutamate + Orthophosphate + ADP <=> L-Glutamyl-tRNA(Gln) + L-Glutamine + ATP + H2O (R03905, EC 6.3.5.7). Catalysed by aspartyl-tRNA(Asn)/glutamyl-tRNA(Gln) amidotransferase subunit A: YQ44_21965, YQ44_23485; aspartyl-tRNA(Asn)/glutamyl-tRNA(Gln) amidotransferase subunit B: gatB (YQ44_23490); aspartyl-tRNA(Asn)/glutamyl-tRNA(Gln) amidotransferase subunit C: YQ44_23480.
* 2',3'-Cyclic CMP <=> 3'-CMP. 2',3'-Cyclic CMP + H2O <=> 3'-CMP (R03929, EC 3.1.4.16). Catalysed by 2',3'-cyclic-nucleotide 2'-phosphodiesterase / 3'-nucleotidase: YQ44_09910, YQ44_12600.
* 3'-CMP <=> Cytidine. 3'-CMP + H2O <=> Cytidine + Orthophosphate (R02370, EC 3.1.3.6). Catalysed by 2',3'-cyclic-nucleotide 2'-phosphodiesterase / 3'-nucleotidase: YQ44_09910, YQ44_12600; 5'/3'-nucleotidase: YQ44_06485.
* 2-Methylbut-2-enoyl-CoA <=> (S)-2-Methylbutanoyl-CoA. (S)-2-Methylbutanoyl-CoA + Acceptor <=> 2-Methylbut-2-enoyl-CoA + Reduced acceptor (R03172, EC 1.3.8.1, 1.3.8.7). Catalysed by butyryl-CoA dehydrogenase: YQ44_27235; acyl-CoA dehydrogenase: YQ44_19895.
* 3-(3-Hydroxyphenyl)propanoic acid <=> 3-(2,3-Dihydroxyphenyl)propanoate. 3-(3-Hydroxyphenyl)propanoic acid + Oxygen + NADH + H+ <=> 3-(2,3-Dihydroxyphenyl)propanoate + H2O + NAD+ (R06786, EC 1.14.13.127). Catalysed by 3-(3-hydroxy-phenyl)propionate hydroxylase: YQ44_11050.
* 5-Hydroxyindoleacetaldehyde <=> 5-Hydroxyindoleacetate. 5-Hydroxyindoleacetaldehyde + NAD+ + H2O <=> 5-Hydroxyindoleacetate + H+ + NADH (R04903, EC 1.2.1.3). Catalysed by aldehyde dehydrogenase (NAD+): YQ44_22090.
* Se-Methyl-L-selenocysteine <=> Methaneselenol. Se-Methyl-L-selenocysteine + H2O <=> Pyruvate + Ammonia + Methaneselenol (R09366, EC 4.4.1.1). Catalysed by cystathionine gamma-lyase: YQ44_09310.
* L-Selenocystathionine <=> Selenohomocysteine. L-Selenocystathionine + H2O <=> Selenohomocysteine + Ammonia + Pyruvate (R04941, EC 4.4.1.13). Catalysed by cysteine-S-conjugate beta-lyase: YQ44_09750.
* Selenohomocysteine <=> L-Selenomethionine. Selenohomocysteine + 5-Methyltetrahydropteroyltri-L-glutamate <=> L-Selenomethionine + Tetrahydropteroyltri-L-glutamate (R09365, EC 2.1.1.13, 2.1.1.14). Catalysed by 5-methyltetrahydrofolate--homocysteine methyltransferase: YQ44_23365; 5-methyltetrahydropteroyltriglutamate--homocysteine methyltransferase: YQ44_09370, YQ44_26005, YQ44_26650.
* L-Selenomethionine <=> Methaneselenol. L-Selenomethionine + H2O <=> Methaneselenol + Ammonia + 2-Oxobutanoate (R04770, EC 4.4.1.1). Catalysed by cystathionine gamma-lyase: YQ44_09310.
* L-Selenomethionine <=> Selenomethionyl-tRNA(Met). ATP + L-Selenomethionine + tRNA(Met) <=> AMP + Diphosphate + Selenomethionyl-tRNA(Met) (R04773, EC 6.1.1.10). Catalysed by methionyl-tRNA synthetase: YQ44_17440.
* 2',3'-Cyclic GMP <=> Guanosine 3'-phosphate. 2',3'-Cyclic GMP + H2O <=> Guanosine 3'-phosphate (R05135, EC 3.1.4.16). Catalysed by 2',3'-cyclic-nucleotide 2'-phosphodiesterase / 3'-nucleotidase: YQ44_09910, YQ44_12600.
* Guanosine 3'-phosphate <=> Guanosine. Guanosine 3'-phosphate + H2O <=> Guanosine + Orthophosphate (R02148, EC 3.1.3.6). Catalysed by 2',3'-cyclic-nucleotide 2'-phosphodiesterase / 3'-nucleotidase: YQ44_09910, YQ44_12600; 5'/3'-nucleotidase: YQ44_06485.
* Ethanol <=> Acetaldehyde. Ethanol + 2 Ferricytochrome c <=> 2 Ferrocytochrome c + Acetaldehyde + 2 H+ (R05198, EC 1.1.2.8). Catalysed by alcohol dehydrogenase (cytochrome c): YQ44_22255.
* trans-3-Chloroacrylic acid <=> trans-3-Chloroallyl aldehyde. trans-3-Chloroallyl aldehyde + H2O <=> trans-3-Chloroacrylic acid + 2 H+ (R05237, EC 1.2.1.3). Catalysed by aldehyde dehydrogenase (NAD+): YQ44_22090.
* trans-3-Chloroallyl aldehyde <=> trans-3-Chloro-2-propene-1-ol. trans-3-Chloro-2-propene-1-ol + NAD+ <=> trans-3-Chloroallyl aldehyde + NADH + H+ (R05233, EC 1.1.1.1). Catalysed by S-(hydroxymethyl)glutathione dehydrogenase / alcohol dehydrogenase: YQ44_23070, YQ44_24010.
* cis-3-Chloroacrylic acid <=> cis-3-Chloroallyl aldehyde. cis-3-Chloroallyl aldehyde + H2O <=> cis-3-Chloroacrylic acid + 2 H+ (R05238, EC 1.2.1.3). Catalysed by aldehyde dehydrogenase (NAD+): YQ44_22090.
* cis-3-Chloroallyl aldehyde <=> cis-3-Chloro-2-propene-1-ol. cis-3-Chloro-2-propene-1-ol + NAD+ <=> cis-3-Chloroallyl aldehyde + NADH + H+ (R05234, EC 1.1.1.1). Catalysed by S-(hydroxymethyl)glutathione dehydrogenase / alcohol dehydrogenase: YQ44_23070, YQ44_24010.
* Chloroacetic acid <=> Chloroacetaldehyde. Chloroacetaldehyde + NAD+ + H2O <=> Chloroacetic acid + NADH + H+ (R05286, EC 1.2.1.3). Catalysed by aldehyde dehydrogenase (NAD+): YQ44_22090.
* Chloroacetaldehyde <=> 2-Chloroethanol. 2-Chloroethanol + 2 Ferricytochrome c <=> Chloroacetaldehyde + 2 Ferrocytochrome c + 2 H+ (R05285, EC 1.1.2.8). Catalysed by alcohol dehydrogenase (cytochrome c): YQ44_22255.
* Chloroacetic acid <=> Glycolate. Chloroacetic acid + H2O <=> Glycolate + Hydrochloric acid (R05287, EC 3.8.1.2). Catalysed by 2-haloacid dehalogenase: YQ44_03225.
* Adipyl-CoA <=> 5-Carboxy-2-pentenoyl-CoA. Adipyl-CoA + FAD <=> 5-Carboxy-2-pentenoyl-CoA + FADH2 (R06943, EC 1.3.99.-). Catalysed by acyl-CoA dehydrogenase: YQ44_16090.
* cis-2-Chloro-4-carboxymethylenebut-2-en-1,4-olide <=> 2-Chloromaleylacetate. cis-2-Chloro-4-carboxymethylenebut-2-en-1,4-olide + H2O <=> 2-Chloromaleylacetate (R05511, EC 3.1.1.45). Catalysed by carboxymethylenebutenolidase: YQ44_23025, YQ44_23990.
* (R,R)-Tartaric acid <=> 2-Hydroxy-3-oxosuccinate. (R,R)-Tartaric acid + NAD+ <=> 2-Hydroxy-3-oxosuccinate + NADH + H+ (R06180, EC 1.1.1.93). Catalysed by tartrate dehydrogenase/decarboxylase / D-malate dehydrogenase: YQ44_00210.
* (6Z,9Z,12Z)-Octadecatrienoic acid <=> Linoleate. Linoleate + 2 Reduced ferredoxin + Oxygen + 2 H+ <=> (6Z,9Z,12Z)-Octadecatrienoic acid + 2 Oxidized ferredoxin + 2 H2O (R07063, EC 1.14.19.46). Catalysed by sn-1 linoleoyl-lipid 6-desaturase: YQ44_03125.
* 1-(1-Alkenyl)-sn-glycero-3-phosphoethanolamine <=> O-1-Alk-1-enyl-2-acyl-sn-glycero-3-phosphoethanolamine. O-1-Alk-1-enyl-2-acyl-sn-glycero-3-phosphoethanolamine + H2O <=> 1-(1-Alkenyl)-sn-glycero-3-phosphoethanolamine + Carboxylate (R07379, EC 3.1.1.4). Catalysed by phospholipase A1/A2: YQ44_11890.
* 3-Fluoro-cis,cis-muconate <=> 4-Fluoromuconolactone (R08116, EC 5.5.1.1). Catalysed by muconate cycloisomerase: YQ44_21905.
* 4-Fluoromuconolactone <=> 2-Maleylacetate. 4-Fluoromuconolactone + H2O <=> 2-Maleylacetate + Hydrofluoric acid (R08121, EC 3.1.1.45). Catalysed by carboxymethylenebutenolidase: YQ44_23025, YQ44_23990.
* Ethanol <=> Acetaldehyde. Ethanol + Ubiquinone <=> Acetaldehyde + Ubiquinol (R09479, EC 1.1.5.5). Catalysed by alcohol dehydrogenase (quinone), cytochrome c subunit: YQ44_00080.
* 1D-chiro-Inositol <=> 1-Keto-D-chiro-inositol. 1D-chiro-Inositol + NAD+ <=> 1-Keto-D-chiro-inositol + NADH + H+ (R09951, EC 1.1.1.369). Catalysed by myo-inositol 2-dehydrogenase / D-chiro-inositol 1-dehydrogenase: YQ44_15465, YQ44_15470.
* Linamarin <=> Acetone cyanohydrin. Linamarin + H2O <=> Acetone cyanohydrin + beta-D-Glucose (R10040, EC 3.2.1.21). Catalysed by beta-glucosidase: YQ44_10790; beta-glucosidase: YQ44_20015.
* (S)-2-Aminobutanoate <=> 2-Oxobutanoate. (S)-2-Aminobutanoate + 2-Oxoglutarate <=> 2-Oxobutanoate + L-Glutamate (R10991, EC 2.6.1.42). Catalysed by branched-chain amino acid aminotransferase: YQ44_15740.
* (S)-2-Aminobutanoate <=> gamma-L-Glutamyl-L-2-aminobutyrate. ATP + L-Glutamate + (S)-2-Aminobutanoate <=> ADP + Orthophosphate + gamma-L-Glutamyl-L-2-aminobutyrate (R10993, EC 6.3.2.2). Catalysed by glutamate---cysteine ligase: YQ44_23605, YQ44_26055.
* gamma-L-Glutamyl-L-2-aminobutyrate <=> Ophthalmate. ATP + gamma-L-Glutamyl-L-2-aminobutyrate + Glycine <=> ADP + Orthophosphate + Ophthalmate (R10994, EC 6.3.2.3). Catalysed by glutathione synthase: YQ44_23600.
* H. pylori KDO2-lipid IVA <=> Stearoyl-KDO2-lipid IVA. Octadecanoyl-[acyl-carrier protein] + H. pylori KDO2-lipid IVA <=> Stearoyl-KDO2-lipid IVA + Acyl-carrier protein (R12193, EC 2.3.1.-). Catalysed by Kdo2-lipid IVA lauroyltransferase/acyltransferase: YQ44_25350, YQ44_25355.
* Acyl-[acyl-carrier protein] <=> Acyl phosphate. Acyl-[acyl-carrier protein] + Orthophosphate <=> Acyl phosphate + Acyl-carrier protein (R12240, EC 2.3.1.274). Catalysed by phosphate acyltransferase: YQ44_07870.
* Daidzin <=> Daidzein. Daidzin + H2O <=> Daidzein + beta-D-Glucose (R13051, EC 3.2.1.21). Catalysed by beta-glucosidase: YQ44_10790; beta-glucosidase: YQ44_20015.
* Acyl-[acyl-carrier protein] + Malonyl-[acyl-carrier protein] <=> 3-Oxoacyl-[acyl-carrier protein] + CO2 + Acyl-carrier protein (R02768, EC 2.3.1.179, 2.3.1.41). Catalysed by 3-oxoacyl-[acyl-carrier-protein] synthase I: YQ44_05950; 3-oxoacyl-[acyl-carrier-protein] synthase II: YQ44_05965, YQ44_07895.

Other genes on the map:
* YQ44_26865: cbb3-type cytochrome c oxidase subunit I [K00404; EC 7.1.1.9]
* YQ44_26860: cbb3-type cytochrome c oxidase subunit II [K00405]
* YQ44_26850: cytochrome Cbb3 [K00406]
* YQ44_26855: hypothetical protein [K00407]
* YQ44_25550: ubiquinol-cytochrome C reductase [K00411; EC 7.1.1.8]
* YQ44_25555: cytochrome B [K00412]
* YQ44_25560: cytochrome C [K00413]
* YQ44_15820: cytochrome bd biosynthesis protein [K00424; EC 7.1.1.7]
* YQ44_04105: aminotransferase [K00507; EC 1.14.19.1]
* YQ44_26470: ATP synthase F0F1 subunit A [K02108]
* YQ44_26460: ATP synthase subunit B [K02109]
* YQ44_26465: ATP synthase F0F1 subunit C [K02110]
* YQ44_26450: ATP F0F1 synthase subunit alpha [K02111; EC 7.1.2.2, 7.2.2.1]
* YQ44_26440: ATP synthase F0F1 subunit beta [K02112; EC 7.1.2.2, 7.2.2.1]
* YQ44_26455: ATP F0F1 synthase subunit delta [K02113]
* YQ44_26435: ATP synthase subunit epsilon [K02114]
* YQ44_26445: ATP F0F1 synthase subunit gamma [K02115]
* YQ44_22790: cytochrome C oxidase assembly protein [K02258]
* YQ44_22795: cytochrome oxidase subunit I [K02274; EC 7.1.1.9]
* YQ44_22800: cytochrome C oxidase subunit II [K02275; EC 7.1.1.9]
* YQ44_22780: MFS transporter [K02276; EC 7.1.1.9]
* YQ44_11990: cytochrome o ubiquinol oxidase subunit III [K02299]
* YQ44_11995: cytochrome C oxidase subunit IV [K02300]
* YQ44_25735: membrane protein [K02639]
* YQ44_02700: ADP-heptose--LPS heptosyltransferase [K02841; EC 2.4.99.23]
* YQ44_03445: ligase [K02847; EC 2.4.99.26]
* YQ44_22550: cell division protein [K03587; EC 3.4.16.4]
* YQ44_02530: peptidoglycan transglycosylase [K03814; EC 2.4.99.28]
* YQ44_08565: NADH dehydrogenase [K03885; EC 1.6.5.9]
* YQ44_14825: pyridine nucleotide-disulfide oxidoreductase [K03885; EC 1.6.5.9]
* YQ44_09830: penicillin-binding protein [K05366; EC 2.4.99.28, 3.4.16.4]
* YQ44_10745: penicillin-binding protein [K05366; EC 2.4.99.28, 3.4.16.4]
* YQ44_24760: penicillin-binding protein [K05366; EC 2.4.99.28, 3.4.16.4]
* YQ44_18345: penicillin-binding protein [K05367; EC 2.4.99.28]
* YQ44_23460: penicillin-binding protein [K05515; EC 3.4.16.4]
* YQ44_00085: cytochrome C550 [K07258; EC 3.4.16.4]
* YQ44_27205: D-alanyl-D-alanine carboxypeptidase [K07259; EC 3.4.16.4, 3.4.21.-]
* YQ44_01805: cache type 2 domain-containing protein [K08738]
* YQ44_03935: cytochrome C' [K08738]
* YQ44_11320: cytochrome C [K08738]
* YQ44_12340: histidine kinase [K08738]
* YQ44_09475: ornithine monooxygenase [K10531; EC 1.14.13.195, 1.14.13.196]
* YQ44_16585: sterol-binding protein [K24843]

Name of this pathway: Metabolic pathways - Janthinobacterium sp. 1_2014MBL_MicDiv
KEGG pathway jaz01100

Modules complete in this genome:
* Valine/isoleucine biosynthesis, pyruvate => valine / 2-oxobutanoate => isoleucine (M00019)
* Serine biosynthesis, glycerate-3P => serine (M00020)
* Cysteine biosynthesis, serine => cysteine (M00021)
* Shikimate pathway, phosphoenolpyruvate + erythrose-4P => chorismate (M00022)
* Tryptophan biosynthesis, chorismate => tryptophan (M00023)
* Phenylalanine biosynthesis, chorismate => phenylpyruvate => phenylalanine (M00024)
* Tyrosine biosynthesis, chorismate => HPP => tyrosine (M00025)
* Riboflavin biosynthesis, plants and bacteria, GTP => riboflavin/FMN/FAD (M00125)
* Tetrahydrofolate biosynthesis, GTP => THF (M00126)
* Histidine biosynthesis, PRPP => histidine (M00026)
* Pyrimidine degradation, uracil => beta-alanine, thymine => 3-aminoisobutanoate (M00046)
* De novo purine biosynthesis, PRPP + glutamine => IMP (M00048)
* Adenine ribonucleotide biosynthesis, IMP => ADP,ATP (M00049)
* Guanine ribonucleotide biosynthesis, IMP => GDP,GTP (M00050)
* Pyrimidine ribonucleotide biosynthesis, UMP => UDP/UTP,CDP/CTP (M00052)
* Cytochrome c oxidase, cbb3-type (M00156)
* Deoxyribonucleotide biosynthesis, ADP/GDP/CDP/UDP => dATP/dGTP/dCTP/dUTP (M00053)
* beta-Oxidation, acyl-CoA synthesis (M00086)
* CMP-KDO biosynthesis, ribulose-5P => CMP-KDO (M00063)
* Cytochrome bd ubiquinol oxidase (M00153)
* Cysteine biosynthesis, homocysteine + serine => cysteine (M00338)
* Tyrosine degradation, tyrosine => homogentisate (M00044)
* Histidine degradation, histidine => N-formiminoglutamate => glutamate (M00045)
* NADH:quinone oxidoreductase, prokaryotes (M00144)
* Succinate dehydrogenase, prokaryotes (M00149)
* Citrate cycle, first carbon oxidation, oxaloacetate => 2-oxoglutarate (M00010)
* Citrate cycle, second carbon oxidation, 2-oxoglutarate => oxaloacetate (M00011)
* Glyoxylate cycle (M00012)
* Glycolysis, core module involving three-carbon compounds (M00002)
* Gluconeogenesis, oxaloacetate => fructose-6P (M00003)
* PRPP biosynthesis, ribose-5P => PRPP (M00005)
* Glycolysis (Embden-Meyerhof pathway), glucose => pyruvate (M00001)
* NAD biosynthesis, aspartate => quinolinate => NAD (M00115)
* Ubiquinone biosynthesis, prokaryotes, chorismate (+ polyprenyl-PP) => ubiquinol (M00117)
* Glutathione biosynthesis, glutamate => glutathione (M00118)
* Pentose phosphate pathway, non-oxidative phase, fructose-6P => ribose-5P (M00007)
* Citrate cycle (TCA cycle, Krebs cycle) (M00009)
* Proline biosynthesis, glutamate => proline (M00015)
* Lysine biosynthesis, succinyl-DAP pathway, aspartate => lysine (M00016)
* Threonine biosynthesis, aspartate => homoserine => threonine (M00018)
* Coenzyme A biosynthesis, pantothenate => CoA (M00120)
* Heme biosynthesis, plants and bacteria, glutamate => heme (M00121)
* Cobalamin biosynthesis, cobyrinate a,c-diamide => cobalamin (M00122)
* Biotin biosynthesis, pimeloyl-ACP/CoA => biotin (M00123)
* Assimilatory sulfate reduction, sulfate => H2S (M00176)
* Cytochrome bc1 complex respiratory unit (M00151)
* Cytochrome c oxidase, prokaryotes (M00155)
* UDP-Glc biosynthesis, Glc => UDP-Glc (M00549)
* Glycine cleavage system (M00621)
* Cytochrome o ubiquinol oxidase (M00417)
* Dissimilatory nitrate reduction, nitrate => ammonia (M00530)
* Isoleucine biosynthesis, threonine => 2-oxobutanoate => isoleucine (M00570)
* F-type ATPase, prokaryotes and chloroplasts (M00157)
* Phosphate acetyltransferase-acetate kinase pathway, acetyl-CoA => acetate (M00579)
* Leucine biosynthesis, 2-oxoisovalerate => 2-oxoisocaproate (M00432)
* Fatty acid biosynthesis, initiation (M00082)
* Fatty acid biosynthesis, elongation (M00083)
* CAM (Crassulacean acid metabolism), dark (M00168)
* Pyruvate oxidation, pyruvate => acetyl-CoA (M00307)
* Phosphatidylethanolamine (PE) biosynthesis, PA => PS => PE (M00093)
* Arginine biosynthesis, ornithine => arginine (M00844)
* dTDP-L-Rha biosynthesis, Glc-1P => dTDP-L-Rha (M00793)
* Arginine succinyltransferase pathway, arginine => glutamate (M00879)
* Lipoic acid biosynthesis, plants and bacteria, octanoyl-ACP => dihydrolipoyl-E2/H (M00881)
* Molybdenum cofactor biosynthesis, GTP => molybdenum cofactor (M00880)
* Violacein biosynthesis, tryptophan => violacein (M00808)
* Pyrimidine deoxyribonucleotide biosynthesis, UDP => dTTP (M00938)
* Proline degradation, proline => glutamate (M00970)
* Guanine ribonucleotide degradation, GMP => Urate (M00959)
* UDP-GlcNAc biosynthesis, prokaryotes, Fru-6P => UDP-GlcNAc (M00909)
* Adenine ribonucleotide degradation, AMP => Urate (M00958)
* Ubiquinone biosynthesis, O2-independent, prokaryotes, chorismate (+ polyprenyl-PP) => ubiquinol (M00989)
* UDP-MurNAc biosynthesis, Fru-6P => UDP-MurNAc (M00995)
* UDP-GalNAcA biosynthesis, UDP-GlcNAc => UDP-GalNAcA (M01036)
* PreQ1 biosynthesis, GTP => 7-Aminomethyl-7-deazaguanine (M00988)
* UDP-QuiNAc biosynthesis, UDP-GlcNAc => UDP-QuiNAc (M01009)
* UDP-ManNAcA biosynthesis, UDP-GlcNAc => UDP-ManNAcA (M01014)
* UDP-MurNAc biosynthesis, anhMurNAc => UDP-MurNAc (M00996)
* Methylcitrate cycle (M00982)
* GDP-Man biosynthesis, Fru-6P => GDP-Man (M01000)

Related pathways:
* Glycolysis / Gluconeogenesis; Citrate cycle (TCA cycle); Pentose phosphate pathway; Pentose and glucuronate interconversions; Fructose and mannose metabolism; Galactose metabolism; Ascorbate and aldarate metabolism; Fatty acid biosynthesis; Fatty acid degradation; Ubiquinone and other terpenoid-quinone biosynthesis; Oxidative phosphorylation; Arginine biosynthesis; Purine metabolism; Pyrimidine metabolism; Alanine, aspartate and glutamate metabolism; Glycine, serine and threonine metabolism; Monobactam biosynthesis; Cysteine and methionine metabolism; Valine, leucine and isoleucine degradation; Valine, leucine and isoleucine biosynthesis; Lysine biosynthesis; Lysine degradation; Penicillin and cephalosporin biosynthesis; Arginine and proline metabolism; Carbapenem biosynthesis; Histidine metabolism; Tyrosine metabolism; Phenylalanine metabolism; Chlorocyclohexane and chlorobenzene degradation; Benzoate degradation; Fluorobenzoate degradation; Tryptophan metabolism; Phenylalanine, tyrosine and tryptophan biosynthesis; Novobiocin biosynthesis; Staurosporine biosynthesis; beta-Alanine metabolism; Taurine and hypotaurine metabolism; Selenocompound metabolism; Cyanoamino acid metabolism; D-Amino acid metabolism; Glutathione metabolism; Starch and sucrose metabolism; Amino sugar and nucleotide sugar metabolism; Streptomycin biosynthesis; Polyketide sugar unit biosynthesis; Acarbose and validamycin biosynthesis; Lipopolysaccharide biosynthesis; O-Antigen nucleotide sugar biosynthesis; Exopolysaccharide biosynthesis; Peptidoglycan biosynthesis; Teichoic acid biosynthesis; Glycerolipid metabolism; Inositol phosphate metabolism; Glycerophospholipid metabolism; Ether lipid metabolism; Arachidonic acid metabolism; Linoleic acid metabolism; alpha-Linolenic acid metabolism; Pyruvate metabolism; Toluene degradation; Chloroalkane and chloroalkene degradation; Naphthalene degradation; Aminobenzoate degradation; Glyoxylate and dicarboxylate metabolism; Propanoate metabolism; Styrene degradation; Butanoate metabolism; C5-Branched dibasic acid metabolism; One carbon pool by folate; Methane metabolism; Carbon fixation by Calvin cycle; Other carbon fixation pathways; Thiamine metabolism; Riboflavin metabolism; Vitamin B6 metabolism; Nicotinate and nicotinamide metabolism; Pantothenate and CoA biosynthesis; Biotin metabolism; Lipoic acid metabolism; Folate biosynthesis; Porphyrin metabolism; Terpenoid backbone biosynthesis; Carotenoid biosynthesis; Pinene, camphor and geraniol degradation; Nitrogen metabolism; Sulfur metabolism; Caprolactam degradation; Degradation of flavonoids; Biosynthesis of various plant secondary metabolites; Biosynthesis of unsaturated fatty acids
